A KEGG organism pathway
Organism: Antarcticibacterium arcticum (Prokaryotes > Bacteria > Bacteroidota > Antarcticibacterium) (part 5 of 6)
The steps and any description are KEGG's general ones. This genome's genes are matched to them by orthology.

[Further reactions]
* (4R)-4-Hydroxy-2-oxoglutarate <=> L-erythro-4-Hydroxyglutamate. D-Aspartate + (4R)-4-Hydroxy-2-oxoglutarate <=> Oxaloacetate + L-erythro-4-Hydroxyglutamate (R05053, EC 2.6.1.21). Catalysed by D-alanine transaminase: FK178_07700.
* Glycine <=> L-2-Amino-3-oxobutanoic acid. Acetyl-CoA + Glycine <=> CoA + L-2-Amino-3-oxobutanoic acid (R00371, EC 2.3.1.29). Catalysed by glycine C-acetyltransferase: FK178_03565, kbl (FK178_11960).
* Glycine <=> L-Threonine. L-Threonine <=> Glycine + Acetaldehyde (R00751, EC 4.1.2.48). Catalysed by threonine aldolase: FK178_03545.
* L-Aspartate <=> D-Aspartate (R00491, EC 5.1.1.13). Catalysed by aspartate racemase: FK178_02230.
* Acetate <=> Acetyl adenylate. ATP + Acetate <=> Diphosphate + Acetyl adenylate (R00316, EC 6.2.1.1). Catalysed by acetyl-CoA synthetase: acs.
* Acetyl adenylate <=> Acetyl-CoA. Acetyl adenylate + CoA <=> AMP + Acetyl-CoA (R00236, EC 6.2.1.1). Catalysed by acetyl-CoA synthetase: acs.
* Acetaldehyde <=> Acetate. Acetaldehyde + NAD+ + H2O <=> Acetate + NADH + H+ (R00710, EC 1.2.1.3). Catalysed by aldehyde dehydrogenase (NAD+): FK178_02560.
* alpha-D-Ribose 1,2-cyclic phosphate 5-phosphate <=> D-Ribose 1,5-bisphosphate. alpha-D-Ribose 1,2-cyclic phosphate 5-phosphate + H2O <=> D-Ribose 1,5-bisphosphate (R10205, EC 3.1.4.55). Catalysed by phosphoribosyl 1,2-cyclic phosphate phosphodiesterase: FK178_05025.
* Pyruvate <=> Acetyl-CoA. Pyruvate + CoA + NAD+ <=> Acetyl-CoA + CO2 + NADH + H+ (R00209, EC 1.2.1.104). Catalysed by pyruvate dehydrogenase E1 component subunit alpha: pdhA (FK178_14325); pyruvate dehydrogenase E1 component subunit beta: FK178_09510; dihydrolipoyl dehydrogenase: lpdA; pyruvate dehydrogenase E2 component (dihydrolipoyllysine-residue acetyltransferase): FK178_14330.
* Pyruvate <=> L-Cysteine. L-Cysteine + H2O <=> Hydrogen sulfide + Pyruvate + Ammonia (R00782, EC 4.4.1.13). Catalysed by cysteine-S-conjugate beta-lyase: FK178_07120, FK178_12850.
* L-Cystine <=> Thiocysteine. L-Cystine + H2O <=> Pyruvate + Ammonia + Thiocysteine (R02408, EC 4.4.1.13). Catalysed by cysteine-S-conjugate beta-lyase: FK178_07120, FK178_12850.
* L-Cysteate <=> 3-Sulfopyruvate. L-Cysteate + 2-Oxoglutarate <=> 3-Sulfopyruvate + L-Glutamate (R02433, EC 2.6.1.1). Catalysed by aspartate aminotransferase: FK178_00100, FK178_00420.
* Pyruvate <=> D-Alanine. D-Alanine + 2-Oxoglutarate <=> Pyruvate + D-Glutamate (R01148, EC 2.6.1.21). Catalysed by D-alanine transaminase: FK178_07700.
* D-Alanine <=> D-Alanyl-D-alanine. ATP + 2 D-Alanine <=> ADP + Orthophosphate + D-Alanyl-D-alanine (R01150, EC 6.3.2.4). Catalysed by D-alanine-D-alanine ligase: FK178_00505.
* Pyruvate <=> D-Alanine. D-Amino acid + Pyruvate <=> 2-Oxo acid + D-Alanine (R01344, EC 2.6.1.21). Catalysed by D-alanine transaminase: FK178_07700.
* 3-Sulfinylpyruvate <=> 3-Sulfino-L-alanine. 3-Sulfino-L-alanine + 2-Oxoglutarate <=> 3-Sulfinylpyruvate + L-Glutamate (R02619, EC 2.6.1.1). Catalysed by aspartate aminotransferase: FK178_00100, FK178_00420.
* L-Cysteine + [Enzyme]-cysteine <=> [Enzyme]-S-sulfanylcysteine. [Enzyme]-cysteine + L-Cysteine <=> [Enzyme]-S-sulfanylcysteine + L-Alanine (R07460, EC 2.8.1.7). Catalysed by cysteine desulfurase: FK178_03145.
* Mercaptopyruvate <=> L-Cysteine. L-Cysteine + 2-Oxoglutarate <=> Mercaptopyruvate + Glutamate (R00896, EC 2.6.1.1). Catalysed by aspartate aminotransferase: FK178_00100, FK178_00420.
* Phosphoenolpyruvate <=> Pyruvate. Nucleoside triphosphate + Pyruvate <=> NDP + Phosphoenolpyruvate (R02320, EC 2.7.1.40). Catalysed by pyruvate kinase: pyk.
* Oxaloacetate <=> L-Aspartate. L-Aspartate + H2O + Oxygen <=> Oxaloacetate + Ammonia + Hydrogen peroxide (R00357, EC 1.4.3.16). Catalysed by L-aspartate oxidase: nadB.
* 2-Oxoglutarate <=> Succinyl-CoA. 2-Oxoglutarate + CoA + NAD+ <=> Succinyl-CoA + CO2 + NADH + H+ (R08549, EC 1.2.1.105). Catalysed by 2-oxoglutarate dehydrogenase E1 component: FK178_13785; dihydrolipoyl dehydrogenase: lpdA; 2-oxoglutarate dehydrogenase E2 component (dihydrolipoamide succinyltransferase): FK178_07755, odhB.
* D-Glutamate <=> D-Glutamine. D-Glutamine + H2O <=> D-Glutamate + Ammonia (R01579, EC 3.5.1.2). Catalysed by glutaminase: FK178_00275.
* 2-Hydroxy-6-oxoocta-2,4,7-trienoate <=> 3-Vinylcatechol. 3-Vinylcatechol + Oxygen <=> 2-Hydroxy-6-oxoocta-2,4,7-trienoate (R05404, EC 1.13.11.2). Catalysed by catechol 2,3-dioxygenase: FK178_01180.
* (S)-Methylmalonate semialdehyde <=> Methylmalonate. (S)-Methylmalonate semialdehyde + NAD+ + H2O <=> Methylmalonate + NADH + H+ (R03869, EC 1.2.1.3). Catalysed by aldehyde dehydrogenase (NAD+): FK178_02560.
* Phenylpyruvate <=> 2-Hydroxyphenylacetate. Phenylpyruvate + Oxygen <=> 2-Hydroxyphenylacetate + CO2 (R01372, EC 1.13.11.27). Catalysed by 4-hydroxyphenylpyruvate dioxygenase: hppD.
* D-Phenylalanine <=> Phenylpyruvate. D-Phenylalanine + 2-Oxoglutarate <=> Phenylpyruvate + D-Glutamate (R01582, EC 2.6.1.21). Catalysed by D-alanine transaminase: FK178_07700.
* 2-Phenylacetamide <=> Phenylacetic acid. 2-Phenylacetamide + H2O <=> Phenylacetic acid + Ammonia (R02540, EC 3.5.1.4). Catalysed by amidase: FK178_07710.
* L-Phenylalanine <=> L-Tyrosine. Tetrahydrobiopterin + L-Phenylalanine + Oxygen <=> Dihydrobiopterin + L-Tyrosine + H2O (R01795, EC 1.14.16.1). Catalysed by phenylalanine-4-hydroxylase: FK178_07455.
* Mandelonitrile <=> Prunasin. Prunasin + H2O <=> Mandelonitrile + D-Glucose (R02558, EC 3.2.1.21). Catalysed by beta-glucosidase: FK178_13190, bglX (FK178_13195).
* Prunasin <=> Amygdalin. Prunasin + D-Glucose <=> Amygdalin + H2O (R02985, EC 3.2.1.21). Catalysed by beta-glucosidase: FK178_13190, bglX.
* Quercetin <=> Isoquercitrin. Isoquercitrin + H2O <=> Quercetin + beta-D-Glucose (R13065, EC 3.2.1.21). Catalysed by beta-glucosidase: FK178_13190, bglX.
* Itaconate <=> Itaconyl-CoA. ATP + Itaconate + CoA <=> ADP + Orthophosphate + Itaconyl-CoA (R02404, EC 6.2.1.5). Catalysed by succinyl-CoA synthetase alpha subunit: sucD; succinyl-CoA synthetase beta subunit: sucC.
* Glycerone phosphate <=> Methylglyoxal. Glycerone phosphate <=> Methylglyoxal + Orthophosphate (R01016, EC 4.2.3.3). Catalysed by methylglyoxal synthase: FK178_04255.
* GTP <=> Guanosine 3'-diphosphate 5'-triphosphate. ATP + GTP <=> AMP + Guanosine 3'-diphosphate 5'-triphosphate (R00429, EC 2.7.6.5). Catalysed by GTP diphosphokinase / guanosine-3',5'-bis(diphosphate) 3'-diphosphatase: FK178_06660.
* Guanosine 3'-diphosphate 5'-triphosphate <=> Guanosine 3',5'-bis(diphosphate). Guanosine 3'-diphosphate 5'-triphosphate + H2O <=> Guanosine 3',5'-bis(diphosphate) + Orthophosphate (R03409, EC 3.6.1.11, 3.6.1.40). Catalysed by exopolyphosphatase / guanosine-5'-triphosphate,3'-diphosphate pyrophosphatase: FK178_03350.
* Guanosine 3',5'-bis(diphosphate) <=> GDP. Guanosine 3',5'-bis(diphosphate) + H2O <=> GDP + Diphosphate (R00336, EC 3.1.7.2). Catalysed by GTP diphosphokinase / guanosine-3',5'-bis(diphosphate) 3'-diphosphatase: FK178_06660.
* GDP <=> GTP. GTP + Pyruvate <=> GDP + Phosphoenolpyruvate (R00430, EC 2.7.1.40). Catalysed by pyruvate kinase: pyk.
* GTP <=> 3',5'-Cyclic GMP. GTP <=> 3',5'-Cyclic GMP + Diphosphate (R00434, EC 4.6.1.1). Catalysed by adenylate cyclase: FK178_09415, FK178_11890.
* Xanthosine 5'-phosphate <=> Xanthosine. Xanthosine 5'-phosphate + H2O <=> Xanthosine + Orthophosphate (R02719, EC 3.1.3.5). Catalysed by 5'-nucleotidase: FK178_00990; 5'/3'-nucleotidase: surE.
* Xanthosine <=> Xanthine. Xanthosine + Orthophosphate <=> Xanthine + alpha-D-Ribose 1-phosphate (R02297, EC 2.4.2.1). Catalysed by purine-nucleoside phosphorylase: FK178_11025; purine-nucleoside phosphorylase: deoD.
* dGTP <=> dGMP. dGTP + H2O <=> dGMP + Diphosphate (R01855, EC 3.6.1.-). Catalysed by XTP/dITP diphosphohydrolase: FK178_03045.
* dGTP <=> Deoxyguanosine. dGTP + H2O <=> Deoxyguanosine + Triphosphate (R01856, EC 3.1.5.1). Catalysed by dGTPase: dgt (FK178_13225).
* Deoxyguanosine <=> dGMP. dGMP + H2O <=> Deoxyguanosine + Orthophosphate (R01968, EC 3.1.3.5). Catalysed by 5'-nucleotidase: FK178_00990; 5'/3'-nucleotidase: surE.
* Deoxyguanosine <=> Guanine. Deoxyguanosine + Orthophosphate <=> Guanine + 2-Deoxy-D-ribose 1-phosphate (R01969, EC 2.4.2.1). Catalysed by purine-nucleoside phosphorylase: FK178_11025; purine-nucleoside phosphorylase: deoD.
* Dihydrofolate <=> Folate. Dihydrofolate + NAD+ <=> Folate + NADH + H+ (R02235, EC 1.5.1.3). Catalysed by dihydrofolate reductase: FK178_09575.
* Folate <=> Tetrahydrofolate. Tetrahydrofolate + 2 NAD+ <=> Folate + 2 NADH + 2 H+ (R00937, EC 1.5.1.3). Catalysed by dihydrofolate reductase: FK178_09575.
* Folinic acid <=> 5,10-Methenyltetrahydrofolate. ATP + Folinic acid + H+ <=> ADP + Orthophosphate + 5,10-Methenyltetrahydrofolate (R02301, EC 6.3.3.2). Catalysed by 5-formyltetrahydrofolate cyclo-ligase: FK178_12905.
* Tetrahydrofolate <=> 10-Formyltetrahydrofolate. L-Methionyl-tRNA + 10-Formyltetrahydrofolate <=> Tetrahydrofolate + N-Formylmethionyl-tRNA (R03940, EC 2.1.2.9). Catalysed by methionyl-tRNA formyltransferase: FK178_05060.
* Tetrahydrofolate <=> 5,10-Methenyltetrahydrofolate. 5'-Phosphoribosylglycinamide + 5,10-Methenyltetrahydrofolate + H2O <=> 5'-Phosphoribosyl-N-formylglycinamide + Tetrahydrofolate (R04326, EC 2.1.2.2). Catalysed by phosphoribosylglycinamide formyltransferase 1: FK178_11930.
* Folate <=> Tetrahydrofolate. Tetrahydrofolate + 2 NADP+ <=> Folate + 2 NADPH + 2 H+ (R00940, EC 1.5.1.3). Catalysed by dihydrofolate reductase: FK178_09575.
* Dihydrofolate <=> Folate. Dihydrofolate + NADP+ <=> Folate + NADPH + H+ (R02236, EC 1.5.1.3). Catalysed by dihydrofolate reductase: FK178_09575.
* L-Methionine <=> Methanethiol. O-Acetyl-L-homoserine + Methanethiol <=> L-Methionine + Acetate (R00651, EC 2.5.1.49). Catalysed by O-acetylhomoserine (thiol)-lyase: FK178_09365.
* Thiosulfate <=> Sulfite. Thiosulfate + Cyanide ion <=> Sulfite + Thiocyanate (R01931, EC 2.8.1.1). Catalysed by thiosulfate sulfurtransferase: FK178_01160, FK178_01165.
* Adenosine <=> Adenine. Adenosine + Orthophosphate <=> Adenine + alpha-D-Ribose 1-phosphate (R01561, EC 2.4.2.1). Catalysed by purine-nucleoside phosphorylase: FK178_11025; purine-nucleoside phosphorylase: deoD.
* AMP <=> Adenine. AMP + Diphosphate <=> Adenine + 5-Phospho-alpha-D-ribose 1-diphosphate (R00190, EC 2.4.2.7). Catalysed by adenine phosphoribosyltransferase: FK178_08985.
* ATP <=> 3',5'-Cyclic AMP. ATP <=> 3',5'-Cyclic AMP + Diphosphate (R00089, EC 4.6.1.1). Catalysed by adenylate cyclase: FK178_09415, FK178_11890.
* dATP <=> dADP. dATP + Pyruvate <=> dADP + Phosphoenolpyruvate (R01138, EC 2.7.1.40). Catalysed by pyruvate kinase: pyk.
* dADP <=> dAMP. ATP + dAMP <=> ADP + dADP (R01547, EC 2.7.4.3). Catalysed by adenylate kinase: FK178_14425.
* dAMP <=> Deoxyadenosine. dAMP + H2O <=> Deoxyadenosine + Orthophosphate (R02088, EC 3.1.3.5). Catalysed by 5'-nucleotidase: FK178_00990; 5'/3'-nucleotidase: surE.
* Deoxyadenosine <=> Adenine. Deoxyadenosine + Orthophosphate <=> Adenine + 2-Deoxy-D-ribose 1-phosphate (R02557, EC 2.4.2.1). Catalysed by purine-nucleoside phosphorylase: FK178_11025; purine-nucleoside phosphorylase: deoD.
* dAMP <=> Deoxyadenosine. ATP + Deoxyadenosine <=> ADP + dAMP (R02089, EC 2.7.1.76). Catalysed by deoxyadenosine/deoxycytidine kinase: FK178_09460.
* L-Methionine <=> L-Methionine S-oxide. L-Methionine + Thioredoxin disulfide + H2O <=> L-Methionine S-oxide + Thioredoxin (R02025, EC 1.8.4.14). Catalysed by L-methionine (R)-S-oxide reductase: FK178_10830.
* Cob(I)yrinate a,c diamide <=> Adenosyl cobyrinate a,c diamide. Cob(I)yrinate a,c diamide + ATP <=> Adenosyl cobyrinate a,c diamide + Triphosphate (R05220, EC 2.5.1.17). Catalysed by cob(I)alamin adenosyltransferase: FK178_08685.
* 1-(5'-Phosphoribosyl)-5-amino-4-imidazolecarboxamide <=> 5-Amino-4-imidazolecarboxyamide. 1-(5'-Phosphoribosyl)-5-amino-4-imidazolecarboxamide + Diphosphate <=> 5-Amino-4-imidazolecarboxyamide + 5-Phospho-alpha-D-ribose 1-diphosphate (R04378, EC 2.4.2.7). Catalysed by adenine phosphoribosyltransferase: FK178_08985.
* Hypoxanthine <=> Deoxyinosine. Deoxyinosine + Orthophosphate <=> Hypoxanthine + 2-Deoxy-D-ribose 1-phosphate (R02748, EC 2.4.2.1). Catalysed by purine-nucleoside phosphorylase: FK178_11025; purine-nucleoside phosphorylase: deoD.
* Dimethylallyl diphosphate <=> tRNA containing 6-isopentenyladenosine. Dimethylallyl diphosphate + tRNA adenine <=> Diphosphate + tRNA containing 6-isopentenyladenosine (R01122, EC 2.5.1.75). Catalysed by tRNA dimethylallyltransferase: miaA (FK178_01075).
* 3-Methyl-2-oxobutanoic acid <=> L-Valine. L-Valine + H2O + NAD+ <=> 3-Methyl-2-oxobutanoic acid + Ammonia + NADH + H+ (R01434, EC 1.4.1.9). Catalysed by leucine dehydrogenase: FK178_08270.
* 3-Methyl-2-oxobutanoic acid <=> [Dihydrolipoyllysine-residue (2-methylpropanoyl)transferase] S-(2-methylpropanoyl)dihydrolipoyllysine. 3-Methyl-2-oxobutanoic acid + Enzyme N6-(lipoyl)lysine <=> [Dihydrolipoyllysine-residue (2-methylpropanoyl)transferase] S-(2-methylpropanoyl)dihydrolipoyllysine + CO2 (R01701, EC 1.2.4.4). Catalysed by 2-oxoisovalerate dehydrogenase E1 component: FK178_04125.
* 2-Oxobutanoate <=> 2-(alpha-Hydroxypropyl)thiamine diphosphate. 2-Oxobutanoate + Thiamin diphosphate <=> 2-(alpha-Hydroxypropyl)thiamine diphosphate + CO2 (R10996, EC 1.2.4.4). Catalysed by 2-oxoisovalerate dehydrogenase E1 component: FK178_04125.
* 2-(alpha-Hydroxypropyl)thiamine diphosphate <=> Enzyme N6-(S-propyldihydrolipoyl)lysine. 2-(alpha-Hydroxypropyl)thiamine diphosphate + Enzyme N6-(lipoyl)lysine <=> Enzyme N6-(S-propyldihydrolipoyl)lysine + Thiamin diphosphate (R10997, EC 1.2.4.4). Catalysed by 2-oxoisovalerate dehydrogenase E1 component: FK178_04125.
* (S)-3-Methyl-2-oxopentanoic acid <=> L-Isoleucine. L-Isoleucine + NAD+ + H2O <=> (S)-3-Methyl-2-oxopentanoic acid + Ammonia + NADH + H+ (R02196, EC 1.4.1.9). Catalysed by leucine dehydrogenase: FK178_08270.
* (S)-3-Methyl-2-oxopentanoic acid <=> [Dihydrolipoyllysine-residue (2-methylpropanoyl)transferase] S-(2-methylbutanoyl)dihydrolipoyllysine. (S)-3-Methyl-2-oxopentanoic acid + Enzyme N6-(lipoyl)lysine <=> [Dihydrolipoyllysine-residue (2-methylpropanoyl)transferase] S-(2-methylbutanoyl)dihydrolipoyllysine + CO2 (R04225, EC 1.2.4.4). Catalysed by 2-oxoisovalerate dehydrogenase E1 component: FK178_04125.
* D-Fructose 1-phosphate <=> Glycerone phosphate. D-Fructose 1-phosphate <=> Glycerone phosphate + D-Glyceraldehyde (R02568, EC 4.1.2.13). Catalysed by fructose-bisphosphate aldolase, class II: fbaA; fructose-bisphosphate aldolase, class I: FK178_07680.
* alpha-D-Glucose <=> beta-D-Glucose (R01602, EC 5.1.3.3). Catalysed by aldose 1-epimerase: FK178_08250.
* beta-D-Glucose <=> beta-D-Glucose 6-phosphate. ATP + beta-D-Glucose <=> ADP + beta-D-Glucose 6-phosphate (R01600, EC 2.7.1.2). Catalysed by glucokinase: glk.
* CTP <=> CMP. CTP + H2O <=> CMP + Diphosphate (R00515, EC 3.6.1.-). Catalysed by nucleoside triphosphate pyrophosphatase: maf (FK178_03480).
* CMP <=> Cytidine. CMP + H2O <=> Cytidine + Orthophosphate (R00511, EC 3.1.3.5). Catalysed by 5'-nucleotidase: FK178_00990; 5'/3'-nucleotidase: surE.
* Cytidine <=> Uridine. Cytidine + H2O <=> Uridine + Ammonia (R01878, EC 3.5.4.5). Catalysed by cytidine deaminase: cdd (FK178_14320).
* CMP <=> Cytidine. ATP + Cytidine <=> ADP + CMP (R00513, EC 2.7.1.48). Catalysed by uridine kinase: FK178_06500.
* CMP <=> Cytidine. UTP + Cytidine <=> UDP + CMP (R00516). Catalysed by uridine kinase: FK178_06500.
* CMP <=> Cytidine. GTP + Cytidine <=> GDP + CMP (R00517, EC 2.7.1.48). Catalysed by uridine kinase: FK178_06500.
* CMP <=> Cytidine. dATP + Cytidine <=> dADP + CMP (R01548). Catalysed by uridine kinase: FK178_06500.
* CMP <=> Cytidine. dGTP + Cytidine <=> dGDP + CMP (R02091). Catalysed by uridine kinase: FK178_06500.
* CMP <=> Cytidine. dCTP + Cytidine <=> dCDP + CMP (R02371). Catalysed by uridine kinase: FK178_06500.
* CMP <=> Cytidine. dUTP + Cytidine <=> dUDP + CMP (R02372). Catalysed by uridine kinase: FK178_06500.
* CDP <=> CMP. ATP + CMP <=> ADP + CDP (R00512, EC 2.7.4.25). Catalysed by CMP/dCMP kinase: FK178_03280.
* dUMP <=> dCMP. dCMP + H2O <=> dUMP + Ammonia (R01663, EC 3.5.4.12). Catalysed by dCMP deaminase: FK178_13290.
* D-Lysine <=> 6-Amino-2-oxohexanoate. D-Lysine + 2-Oxo acid <=> 6-Amino-2-oxohexanoate + D-Amino acid (R02851, EC 2.6.1.21). Catalysed by D-alanine transaminase: FK178_07700.
* L-Serine <=> L-Cysteine. L-Serine + Hydrogen sulfide <=> L-Cysteine + H2O (R00891, EC 4.2.1.22). Catalysed by cystathionine beta-synthase: FK178_03560, FK178_08050.
* L-Serine <=> 5,10-Methylenetetrahydromethanopterin. L-Serine + 5,6,7,8-Tetrahydromethanopterin <=> 5,10-Methylenetetrahydromethanopterin + Glycine + H2O (R09099, EC 2.1.2.1). Catalysed by glycine hydroxymethyltransferase: FK178_07160.
* Chitobiose <=> N-Acetyl-D-glucosamine. Chitobiose + H2O <=> 2 N-Acetyl-D-glucosamine (R00022, EC 3.2.1.52). Catalysed by beta-N-acetylhexosaminidase: FK178_12195; hexosaminidase: FK178_12265.
* Uroporphyrinogen I <=> Coproporphyrinogen I. Uroporphyrinogen I <=> Coproporphyrinogen I + 4 CO2 (R04972, EC 4.1.1.37). Catalysed by uroporphyrinogen decarboxylase: hemE.
* Protoporphyrin <=> Magnesium protoporphyrin. ATP + Protoporphyrin + Magnesium cation + H2O <=> ADP + Orthophosphate + Magnesium protoporphyrin + 2 H+ (R03877, EC 6.6.1.1). Catalysed by magnesium chelatase subunit I: FK178_01955.
* Heme <=> Heme O. Heme + H2O + trans,trans-Farnesyl diphosphate <=> Heme O + Diphosphate (R07411, EC 2.5.1.141). Catalysed by heme o synthase: cyoE (FK178_10240).
* Heme O <=> Heme A. Heme O + H2O + 2 Acceptor <=> Heme A + 2 Reduced acceptor (R07412, EC 1.17.99.9). Catalysed by heme a synthase: FK178_06795.
* Hydroxyproline <=> L-1-Pyrroline-3-hydroxy-5-carboxylate. Hydroxyproline + NAD+ <=> L-1-Pyrroline-3-hydroxy-5-carboxylate + NADH + H+ (R03291, EC 1.5.1.2). Catalysed by pyrroline-5-carboxylate reductase: proC.
* Hydroxyproline <=> L-1-Pyrroline-3-hydroxy-5-carboxylate. Hydroxyproline + NADP+ <=> L-1-Pyrroline-3-hydroxy-5-carboxylate + NADPH + H+ (R03293, EC 1.5.1.2). Catalysed by pyrroline-5-carboxylate reductase: proC.
* alpha-D-Ribose 1-phosphate <=> D-Ribose 5-phosphate (R01057, EC 5.4.2.2). Catalysed by phosphoglucomutase: FK178_05810.
* UMP <=> UTP. UTP + H2O <=> UMP + Diphosphate (R00662, EC 3.6.1.-). Catalysed by nucleoside triphosphate pyrophosphatase: maf.
* UMP <=> Uridine. UMP + H2O <=> Uridine + Orthophosphate (R00963, EC 3.1.3.5). Catalysed by 5'-nucleotidase: FK178_00990; 5'/3'-nucleotidase: surE.
* UMP <=> Uracil. UMP + Diphosphate <=> Uracil + 5-Phospho-alpha-D-ribose 1-diphosphate (R00966, EC 2.4.2.9). Catalysed by uracil phosphoribosyltransferase: FK178_03945; pyrimidine operon attenuation protein / uracil phosphoribosyltransferase: FK178_00735, pyrR (FK178_03295).
* UMP <=> Uridine. UTP + Uridine <=> UDP + UMP (R00967). Catalysed by uridine kinase: FK178_06500.
* UMP <=> Uridine. GTP + Uridine <=> GDP + UMP (R00968, EC 2.7.1.48). Catalysed by uridine kinase: FK178_06500.
* UMP <=> Uridine. ITP + Uridine <=> IDP + UMP (R00970). Catalysed by uridine kinase: FK178_06500.
* UMP <=> Uridine. dGTP + Uridine <=> dGDP + UMP (R01880). Catalysed by uridine kinase: FK178_06500.
* UMP <=> Uridine. dTTP + Uridine <=> dTDP + UMP (R02097). Catalysed by uridine kinase: FK178_06500.
* UMP <=> Uridine. dCTP + Uridine <=> dCDP + UMP (R02327). Catalysed by uridine kinase: FK178_06500.
* UMP <=> Uridine. dUTP + Uridine <=> dUDP + UMP (R02332). Catalysed by uridine kinase: FK178_06500.
* Thiamin diphosphate <=> Thiamin monophosphate. Thiamin diphosphate + H2O <=> Thiamin monophosphate + Orthophosphate (R00615, EC 3.6.1.-). Catalysed by ribosome biogenesis GTPase / thiamine phosphate phosphatase: rsgA.
* Thiamin diphosphate <=> Thiamin triphosphate. Thiamin diphosphate + ADP <=> Thiamin triphosphate + AMP (R11319, EC 2.7.4.3). Catalysed by adenylate kinase: FK178_14425.
* Menaquinone <=> Menaquinol. Menaquinone + H+ + NADH <=> Menaquinol + NAD+ (R02964, EC 1.6.5.2). Catalysed by NAD(P)H dehydrogenase (quinone): FK178_07510.
* 2-Polyprenyl-6-methoxy-1,4-benzoquinone <=> 2-Polyprenyl-3-methyl-6-methoxy-1,4-benzoquinone. 2-Polyprenyl-6-methoxy-1,4-benzoquinone + S-Adenosyl-L-methionine <=> 2-Polyprenyl-3-methyl-6-methoxy-1,4-benzoquinone + S-Adenosyl-L-homocysteine (R08774). Catalysed by demethylmenaquinone methyltransferase / 2-methoxy-6-polyprenyl-1,4-benzoquinol methylase: ubiE.
* meso-2,6-Diaminoheptanedioate <=> UDP-N-acetylmuramoyl-L-alanyl-gamma-D-glutamyl-meso-2,6-diaminopimelate. ATP + UDP-N-acetylmuramoyl-L-alanyl-D-glutamate + meso-2,6-Diaminoheptanedioate <=> ADP + Orthophosphate + UDP-N-acetylmuramoyl-L-alanyl-gamma-D-glutamyl-meso-2,6-diaminopimelate (R02788, EC 6.3.2.13). Catalysed by UDP-N-acetylmuramoyl-L-alanyl-D-glutamate--2,6-diaminopimelate ligase: FK178_14955.
* UDP-N-acetylmuramoyl-L-alanyl-gamma-D-glutamyl-meso-2,6-diaminopimelate <=> UDP-N-acetylmuramoyl-L-alanyl-D-glutamyl-6-carboxy-L-lysyl-D-alanyl-D-alanine. ATP + UDP-N-acetylmuramoyl-L-alanyl-gamma-D-glutamyl-meso-2,6-diaminopimelate + D-Alanyl-D-alanine <=> ADP + Orthophosphate + UDP-N-acetylmuramoyl-L-alanyl-D-glutamyl-6-carboxy-L-lysyl-D-alanyl-D-alanine (R04617, EC 6.3.2.10). Catalysed by UDP-N-acetylmuramoyl-tripeptide--D-alanyl-D-alanine ligase: murF (FK178_14305).
* UDP-N-acetylmuramoyl-L-alanyl-D-glutamyl-6-carboxy-L-lysyl-D-alanyl-D-alanine <=> Undecaprenyl-diphospho-N-acetylmuramoyl-L-alanyl-D-glutamyl-meso-2,6-diaminopimeloyl-D-alanyl-D-alanine. UDP-N-acetylmuramoyl-L-alanyl-D-glutamyl-6-carboxy-L-lysyl-D-alanyl-D-alanine + di-trans,poly-cis-Undecaprenyl phosphate <=> UMP + Undecaprenyl-diphospho-N-acetylmuramoyl-L-alanyl-D-glutamyl-meso-2,6-diaminopimeloyl-D-alanyl-D-alanine (R05630, EC 2.7.8.13). Catalysed by phospho-N-acetylmuramoyl-pentapeptide-transferase: FK178_14960.
* Undecaprenyl-diphospho-N-acetylmuramoyl-L-alanyl-D-glutamyl-meso-2,6-diaminopimeloyl-D-alanyl-D-alanine <=> Undecaprenyl-diphospho-N-acetylmuramoyl-(N-acetylglucosamine)-L-alanyl-D-glutamyl-meso-2,6-diaminopimeloyl-D-alanyl-D-alanine. Undecaprenyl-diphospho-N-acetylmuramoyl-L-alanyl-D-glutamyl-meso-2,6-diaminopimeloyl-D-alanyl-D-alanine + UDP-N-acetyl-alpha-D-glucosamine <=> Undecaprenyl-diphospho-N-acetylmuramoyl-(N-acetylglucosamine)-L-alanyl-D-glutamyl-meso-2,6-diaminopimeloyl-D-alanyl-D-alanine + UDP (R05032, EC 2.4.1.227). Catalysed by UDP-N-acetylglucosamine--N-acetylmuramyl-(pentapeptide) pyrophosphoryl-undecaprenol N-acetylglucosamine transferase: murG (FK178_14975).
* Sucrose <=> D-Glucose + D-Fructose. Sucrose + H2O <=> D-Fructose + D-Glucose (R00801, EC 3.2.1.20). Catalysed by alpha-glucosidase: FK178_04535.
* UDP-glucose <=> alpha,alpha'-Trehalose 6-phosphate. UDP-glucose + alpha-D-Glucose 6-phosphate <=> UDP + alpha,alpha'-Trehalose 6-phosphate (R02737, EC 2.4.1.15). Catalysed by trehalose 6-phosphate synthase/phosphatase: FK178_05895.
* alpha,alpha'-Trehalose 6-phosphate <=> alpha,alpha-Trehalose. alpha,alpha'-Trehalose 6-phosphate + H2O <=> alpha,alpha-Trehalose + Orthophosphate (R02778, EC 3.1.3.12). Catalysed by trehalose 6-phosphate synthase/phosphatase: FK178_05895.
* Cellobiose <=> D-Glucose. Cellobiose + H2O <=> 2 D-Glucose (R00306, EC 3.2.1.21). Catalysed by beta-glucosidase: FK178_13190, bglX.
* Cellodextrin <=> Cellobiose. Cellodextrin + (n-2) H2O <=> (n-2) D-Glucose + Cellobiose (R02887, EC 3.2.1.21). Catalysed by beta-glucosidase: FK178_13190, bglX.
* beta-D-Glucoside <=> D-Glucose. beta-D-Glucoside + H2O <=> D-Glucose + ROH (R03527, EC 3.2.1.21). Catalysed by beta-glucosidase: FK178_13190, bglX.
* D-Glucuronolactone <=> D-Glucarate. D-Glucuronolactone + NAD+ + 2 H2O <=> D-Glucarate + NADH + H+ (R02957, EC 1.2.1.3). Catalysed by aldehyde dehydrogenase (NAD+): FK178_02560.
* O-Succinyl-L-homoserine <=> L-Homocysteine. O-Succinyl-L-homoserine + Hydrogen sulfide <=> L-Homocysteine + Succinate (R01288, EC 2.5.1.-). Catalysed by O-succinylhomoserine sulfhydrylase: FK178_09350.
* Indole-3-acetaldehyde <=> Indole-3-acetate. Indole-3-acetaldehyde + NAD+ + H2O <=> Indole-3-acetate + NADH + H+ (R02678, EC 1.2.1.3). Catalysed by aldehyde dehydrogenase (NAD+): FK178_02560.
* (Indol-3-yl)acetamide <=> Indole-3-acetate. (Indol-3-yl)acetamide + H2O <=> Indole-3-acetate + Ammonia (R03096, EC 3.5.1.4). Catalysed by amidase: FK178_07710.
* L-Formylkynurenine <=> Formylanthranilate. L-Formylkynurenine + H2O <=> Formylanthranilate + L-Alanine (R03936, EC 3.7.1.3). Catalysed by kynureninase: kynU.
* Anthranilate <=> L-Kynurenine. L-Kynurenine + H2O <=> Anthranilate + L-Alanine (R00987, EC 3.7.1.3). Catalysed by kynureninase: kynU.
* 3-Hydroxyanthranilate <=> Cinnavalininate. 2 3-Hydroxyanthranilate + 4 Oxygen <=> Cinnavalininate + 2 Superoxide + 2 Hydrogen peroxide + 2 H+ (R02670, EC 1.11.1.6). Catalysed by catalase: FK178_03805.
* Nicotinate D-ribonucleotide <=> Nicotinate. Nicotinate D-ribonucleotide + Diphosphate + ADP + Orthophosphate <=> Nicotinate + 5-Phospho-alpha-D-ribose 1-diphosphate + ATP + H2O + H+ (R01724, EC 6.3.4.21). Catalysed by nicotinate phosphoribosyltransferase: FK178_13065.
* Nicotinate <=> Nicotinamide. Nicotinamide + H2O <=> Nicotinate + Ammonia (R01268, EC 3.5.1.19). Catalysed by nicotinamidase/pyrazinamidase: pncA (FK178_13070).
* Nicotinate D-ribonucleotide <=> Nicotinate D-ribonucleoside. Nicotinate D-ribonucleotide + H2O <=> Nicotinate D-ribonucleoside + Orthophosphate (R03346, EC 3.1.3.5). Catalysed by 5'-nucleotidase: FK178_00990; 5'/3'-nucleotidase: surE.
* Nicotinate D-ribonucleoside <=> Nicotinate. Nicotinate D-ribonucleoside + Orthophosphate <=> Nicotinate + alpha-D-Ribose 1-phosphate + H+ (R02295, EC 2.4.2.1). Catalysed by purine-nucleoside phosphorylase: FK178_11025; purine-nucleoside phosphorylase: deoD.
* NAD+ <=> NADP+. ATP + NAD+ <=> ADP + NADP+ (R00104, EC 2.7.1.23). Catalysed by NAD+ kinase: FK178_10130.
* NAD+ <=> Nicotinamide. NAD+ + Histone N6-acetyl-L-lysine + H2O <=> Nicotinamide + Histone-L-lysine + O-Acetyl-ADP-ribose + H+ (R10633, EC 2.3.1.286). Catalysed by NAD-dependent protein deacetylase/lipoamidase: FK178_05655.
* NAD+ <=> Nicotinamide. NAD+ + Protein N6-acetyl-L-lysine + H2O <=> Nicotinamide + Protein lysine + O-Acetyl-ADP-ribose + H+ (R10634, EC 2.3.1.286). Catalysed by NAD-dependent protein deacetylase/lipoamidase: FK178_05655.
* dGDP <=> dGTP. dGTP + Pyruvate <=> dGDP + Phosphoenolpyruvate (R01858, EC 2.7.1.40). Catalysed by pyruvate kinase: pyk.
* dGDP <=> dGMP. ATP + dGMP <=> ADP + dGDP (R02090, EC 2.7.4.8). Catalysed by guanylate kinase: FK178_12810.
* dCDP <=> dCMP. ATP + dCMP <=> ADP + dCDP (R01665, EC 2.7.4.25). Catalysed by CMP/dCMP kinase: FK178_03280.
* 4-Methyl-2-oxopentanoate <=> L-Leucine. L-Leucine + H2O + NAD+ <=> 4-Methyl-2-oxopentanoate + Ammonia + NADH + H+ (R01088, EC 1.4.1.9). Catalysed by leucine dehydrogenase: FK178_08270.
* Links Enzyme N6-(lipoyl)lysine + 4-Methyl-2-oxopentanoate and [Dihydrolipoyllysine-residue (2-methylpropanoyl)transferase] S-(3-methylbutanoyl)dihydrolipoyllysine. 4-Methyl-2-oxopentanoate + Enzyme N6-(lipoyl)lysine <=> [Dihydrolipoyllysine-residue (2-methylpropanoyl)transferase] S-(3-methylbutanoyl)dihydrolipoyllysine + CO2 (R01702, EC 1.2.4.4). Catalysed by 2-oxoisovalerate dehydrogenase E1 component: FK178_04125.
* L-Alanine <=> Pyruvate. L-Alanine + NAD+ + H2O <=> Pyruvate + Ammonia + NADH + H+ (R00396, EC 1.4.1.1). Catalysed by alanine dehydrogenase: FK178_03625.
* L-Alanine <=> D-Alanine (R00401, EC 5.1.1.1). Catalysed by alanine racemase: alr (FK178_12045).
* 2,3-Dihydroxytoluene <=> 2-Hydroxy-6-keto-2,4-heptadienoate. 2,3-Dihydroxytoluene + Oxygen <=> 2-Hydroxy-6-keto-2,4-heptadienoate (R04089, EC 1.13.11.2). Catalysed by catechol 2,3-dioxygenase: FK178_01180.
* 4-Guanidinobutanamide <=> 4-Guanidinobutanoate. 4-Guanidinobutanamide + H2O <=> 4-Guanidinobutanoate + Ammonia (R03180, EC 3.5.1.4). Catalysed by amidase: FK178_07710.
* D-Arginine <=> 5-Guanidino-2-oxopentanoate. D-Arginine + 2-Oxo acid <=> 5-Guanidino-2-oxopentanoate + D-Amino acid (R02924, EC 2.6.1.21). Catalysed by D-alanine transaminase: FK178_07700.
* Indole <=> L-Tryptophan. L-Serine + Indole <=> L-Tryptophan + H2O (R00674, EC 4.2.1.20). Catalysed by tryptophan synthase alpha chain: FK178_00540; tryptophan synthase beta chain: trpB.
* Pyridoxal phosphate <=> Pyridoxamine phosphate. Pyridoxamine phosphate + H2O + Oxygen <=> Pyridoxal phosphate + Ammonia + Hydrogen peroxide (R00277, EC 1.4.3.5). Catalysed by pyridoxamine 5'-phosphate oxidase: pdxH, FK178_07080.
* Thymine <=> Thymidine. Thymidine + Orthophosphate <=> Thymine + 2-Deoxy-D-ribose 1-phosphate (R01570, EC 2.4.2.4). Catalysed by thymidine phosphorylase: FK178_05175.
* Thymidine <=> dTMP. ATP + Thymidine <=> ADP + dTMP (R01567, EC 2.7.1.21). Catalysed by thymidine kinase: FK178_12040.
* dTTP <=> dTMP. dTTP + H2O <=> dTMP + Diphosphate (R11323, EC 3.6.1.-). Catalysed by nucleoside triphosphate pyrophosphatase: maf.
* Thymidine <=> dTMP. dTMP + H2O <=> Thymidine + Orthophosphate (R01569, EC 3.1.3.5). Catalysed by 5'-nucleotidase: FK178_00990; 5'/3'-nucleotidase: surE.
* 7,8-Diaminononanoate <=> 8-Amino-7-(carboxyamino)nonanoate. 7,8-Diaminononanoate + CO2 <=> 8-Amino-7-(carboxyamino)nonanoate (R12933, EC 6.3.3.3). Catalysed by dethiobiotin synthetase: bioD.
* 3-Hydroxypimeloyl-CoA <=> 3-Oxopimeloyl-CoA. 3-Hydroxypimeloyl-CoA + NAD+ <=> 3-Oxopimeloyl-CoA + NADH + H+ (R05305, EC 1.1.1.35). Catalysed by 3-hydroxyacyl-CoA dehydrogenase: FK178_05870.
* 3-Oxopimeloyl-CoA <=> Glutaryl-CoA. 3-Oxopimeloyl-CoA + CoA <=> Glutaryl-CoA + Acetyl-CoA (R05586, EC 2.3.1.16). Catalysed by acetyl-CoA acyltransferase: FK178_05880.

Name of this pathway: Metabolic pathways - Antarcticibacterium arcticum
KEGG pathway anp01100
